A KEGG organism pathway
Organism: Campylobacter fetus subsp. fetus 04/554 (Prokaryotes > Bacteria > Campylobacterota > Campylobacter)
The steps and any description are KEGG's general ones. This genome's genes are matched to them by orthology.

## Reactions
2-Hydroxymuconate <=> gamma-Oxalocrotonate (R03966, EC 5.3.2.6). Catalysed by 4-oxalocrotonate tautomerase: CFF04554_0308, CFF04554_1487.
2-Hydroxy-5-methyl-cis,cis-muconate <=> 2-Oxo-5-methyl-cis-muconate (R05389, EC 5.3.2.6). Catalysed by 4-oxalocrotonate tautomerase: CFF04554_0308, CFF04554_1487.
Phenol => 4-Hydroxybenzoate. 4-Hydroxybenzoate <=> Phenol + CO2 (R01238, EC 4.1.1.61). Catalysed by flavin prenyltransferase: ubiX (CFF04554_1664).

This pathway is Degradation of aromatic compounds - Campylobacter fetus subsp. fetus 04/554.
KEGG pathway cft01220
Class: Pathway map

Microorganisms are known to be capable of degrading diverse chemical substances including man-made chemicals in the environment that are mostly aromatic compounds. This diagram illustrates combination patterns of reaction modules for biodegradation of aromatic compounds, consisting of three main types of ring dihydroxylation modules, followed by meta- or ortho-cleavage modules, together with an optional preprocessing module for converting methyl group to carboxyl group on the aromatic ring.
